# Tyrosine metabolism - Colwellia sp. Arc7-D
KEGG pathway cola00350
Organism: Colwellia sp. Arc7-D (Prokaryotes > Bacteria > other Gammaproteobacteria > Colwellia)
Derived from the reference map by orthology, which does not show that the pathway is active here.
Only part of this genome's gene assignments is listed here.
Class: Metabolism > Amino acid metabolism

Tyrosine degradation, tyrosine => homogentisate (module M00044, partly present)
1. L-Tyrosine <=> 3-(4-Hydroxyphenyl)pyruvate. L-Tyrosine + 2-Oxoglutarate <=> 3-(4-Hydroxyphenyl)pyruvate + L-Glutamate (R00734, EC 2.6.1.1). Catalysed by aspartate aminotransferase: DBO93_00750, DBO93_18085.
2. 3-(4-Hydroxyphenyl)pyruvate => Homogentisate. 3-(4-Hydroxyphenyl)pyruvate + Oxygen <=> Homogentisate + CO2 (R02521, EC 1.13.11.27). Catalysed by 4-hydroxyphenylpyruvate dioxygenase: hppD (DBO93_04045).
3. Homogentisate => 4-Maleylacetoacetate. Reaction R02519.
4. 4-Maleylacetoacetate <=> 4-Fumarylacetoacetate (R03181, EC 5.2.1.2). Catalysed by maleylacetoacetate isomerase: maiA (DBO93_04740).
5. 4-Fumarylacetoacetate => Acetoacetate + Fumarate. Acetoacetate + Fumarate <=> 4-Fumarylacetoacetate + H2O (R01364, EC 3.7.1.2). Catalysed by fumarylacetoacetase: fahA (DBO93_14495).

Further reactions
* Succinate semialdehyde => Succinate. Succinate semialdehyde + NAD+ + H2O <=> Succinate + NADH + H+ (R00713, EC 1.2.1.16). Catalysed by succinate-semialdehyde dehydrogenase / glutarate-semialdehyde dehydrogenase: DBO93_13305.
* Succinate semialdehyde => Succinate. Succinate semialdehyde + NADP+ + H2O <=> Succinate + NADPH + H+ (R00714, EC 1.2.1.16, 1.2.1.79). Catalysed by succinate-semialdehyde dehydrogenase / glutarate-semialdehyde dehydrogenase: DBO93_13305.
* 3,4-Dihydroxyphenylethyleneglycol <=> 3,4-Dihydroxymandelaldehyde. 3,4-Dihydroxyphenylethyleneglycol + NAD+ <=> 3,4-Dihydroxymandelaldehyde + NADH + H+ (R04880, EC 1.1.1.1). Catalysed by S-(hydroxymethyl)glutathione dehydrogenase / alcohol dehydrogenase: DBO93_08270.
